One subsystem of GCA_029023785.1 (dienerlab/2026_strain_course), a genome-scale metabolic model of an organism or community that the file does not name: 14 reactions and 1 gene.

1. quinone reductase, EC 7.1.1.2
   H+ + NADH + Menaquinone 7 → NAD + mql7  (cytosol)
   Genes: CP118955_1_1211

2. NADH:ubiquinone oxidoreductase, EC 7.1.1.2
   H+ + NADH + Q → NAD + QH2  (cytosol)
   Genes: CP118955_1_1211

3. NADH dehydrogenase (ubiquinone-8 & 3 protons) (periplasm), EC 7.1.1.2
   5 H+ [cytosol] + NADH [cytosol] + Ubiquinone-8 [cytosol] ⇌ NAD [cytosol] + 4 H+ [extracellular space] + Ubiquinol-8 [cytosol]
   Genes: CP118955_1_1211

4. dihydronicotinamide adenine dinucleotide-coenzyme Q reductase, EC 7.1.1.2
   H+ + NADH + Ubiquinone-8 → NAD + Ubiquinol-8  (cytosol)
   Genes: CP118955_1_1211

5. Complex I dehydrogenase, EC 7.1.1.2
   H+ + NADH + Ubiquinone-6 → NAD + Ubiquinol-6  (cytosol)
   Genes: CP118955_1_1211

6. NADH dehydrogenase (menaquinone-7 & 4 protons), EC 7.1.1.2
   5 H+ [cytosol] + NADH [cytosol] + Menaquinone 7 [cytosol] → NAD [cytosol] + 4 H+ [extracellular space] + mql7 [cytosol]
   Genes: CP118955_1_1211

7. NADH dehydrogenase (methylmenaquinone7 & no proton), EC 7.1.1.2
   H+ + NADH + methylmenaquinone 7 → NAD + methymenaquinol 7  (cytosol)
   Genes: CP118955_1_1211

8. NADH dehydrogenase (methylmenaquinone-7 & 4 protons), EC 7.1.1.2
   5 H+ [cytosol] + NADH [cytosol] + methylmenaquinone 7 [cytosol] ⇌ NAD [cytosol] + 4 H+ [extracellular space] + methymenaquinol 7 [cytosol]
   Genes: CP118955_1_1211

9. NADH dehydrogenase (menaquinone-8 & 0 protons), EC 7.1.1.2
   H+ + NADH + Menaquinone 8 → NAD + Menaquinol 8  (cytosol)
   Genes: CP118955_1_1211

10. NADH dehydrogenase (menaquinone-8 & 3 protons) (periplasm), EC 7.1.1.2
   NAD [cytosol] + 3 H+ [extracellular space] + Menaquinol 8 [cytosol] → 4 H+ [cytosol] + NADH [cytosol] + Menaquinone 8 [cytosol]
   Genes: CP118955_1_1211

11. NADH dehydrogenase (menaquinone-8 & 2 protons), EC 7.1.1.2
   3 H+ [cytosol] + NADH [cytosol] + Menaquinone 8 [cytosol] → NAD [cytosol] + 2 H+ [extracellular space] + Menaquinol 8 [cytosol]
   Genes: CP118955_1_1211

12. NADH dehydrogenase (demethylmenaquinone-8 & 3 protons) (periplasm), EC 7.1.1.2
   NAD [cytosol] + 3 H+ [extracellular space] + 2-Demethylmenaquinol 8 [cytosol] → 4 H+ [cytosol] + NADH [cytosol] + 2-Demethylmenaquinone 8 [cytosol]
   Genes: CP118955_1_1211

13. quinone reductase, EC 7.1.1.2
   H+ + NADH + 2-Demethylmenaquinone 8 → NAD + 2-Demethylmenaquinol 8  (cytosol)
   Genes: CP118955_1_1211

14. NADH dehydrogenase (demethylmenaquinone-8 & 2.8 protons), EC 7.1.1.2
   3.8 H+ [cytosol] + NADH [cytosol] + 2-Demethylmenaquinone 8 [cytosol] → NAD [cytosol] + 2.8 H+ [extracellular space] + 2-Demethylmenaquinol 8 [cytosol]
   Genes: CP118955_1_1211

Subsystem: NADH to cytochrome bd oxidase electron transfer I